One subsystem of Path2Models BMID000000140647, a genome-scale metabolic model of Borrelia hermsii (strain DAH): 1 reaction and 2 genes.
The model assigns no subsystems; reactions are grouped by the KEGG pathway of their KEGG reaction, so a group may be only a fragment of its pathway. Arrows are two-way because the pipeline did not curate directions.

- (6R)-5,10-methylenetetrahydrofolate + H2O + glycine <=> L-serine + (6S)-5,6,7,8-tetrahydrofolate in the intracellular. 5,10-Methylenetetrahydrofolate:glycine hydroxymethyltransferase (EC 2.1.2.1), encoded by BH0601 or MetaCyc_GJES_599_MONOMER.

Genes: BH0601, MetaCyc_GJES_599_MONOMER

Subsystem: Cyanoamino acid metabolism